Sulfur cycle - Corynebacterium aquatimens
KEGG pathway caqm01320
Organism: Corynebacterium aquatimens (Prokaryotes > Bacteria > Actinomycetota > Corynebacterium)
The steps and any description are KEGG's general ones. This genome's genes are matched to them by orthology.
Class: Pathway map

[Assimilatory sulfate reduction, sulfate => H2S (module M00176, partly present)]
1) Sulfate => Adenylyl sulfate. ATP + Sulfate <=> Diphosphate + Adenylyl sulfate (R00529, EC 2.7.7.4). Catalysed by sulfate adenylyltransferase subunit 1: cysNC (CAQUA_10465); sulfate adenylyltransferase subunit 2: cysD (CAQUA_10470).
2) Adenylyl sulfate => 3'-Phosphoadenylyl sulfate. Reaction R00509. No gene is listed for this step.
3) 3'-Phosphoadenylyl sulfate => Sulfite. Thioredoxin + 3'-Phosphoadenylyl sulfate <=> Thioredoxin disulfide + Sulfite + Adenosine 3',5'-bisphosphate (R02021, EC 1.8.4.8). Catalysed by phosphoadenosine phosphosulfate reductase: cysH (CAQUA_10475).
4) Sulfite => Hydrogen sulfide. Hydrogen sulfide + 6 Oxidized ferredoxin + 3 H2O <=> Sulfite + 6 Reduced ferredoxin + 6 H+ (R00859, EC 1.8.7.1). Catalysed by sulfite reductase (ferredoxin): sir (CAQUA_10485).

[Further reactions]
- Hydrogen sulfide => L-Cysteine. O-Acetyl-L-serine + Hydrogen sulfide <=> L-Cysteine + Acetate (R00897, EC 2.5.1.47). Catalysed by cysteine synthase: cysK1 (CAQUA_02340).

[Modules complete in this genome]
- Cysteine biosynthesis, serine => cysteine (M00021)
